Exchange and demand reactions in Lactobacillus taiwanensis
Subsystem of Lactobacillus taiwanensis strain 601b (Tjmoutinho/Lactobacillus), a genome-scale metabolic model of Lactobacillus taiwanensis. It holds 93 reactions.

Boundary reactions, extracellular, both ways: H+; L-methionine R-oxide; Pb; Glycine; L-alanylglycine; ala-L-Thr-L; ala-L-glu-L; Salicin; Cd2+; GLUM; D-Fructose; Glycerol-3-phosphate; H2O; Cu2+; D-Mannitol; Cys-Gly; L-Arginine; Ornithine; Maltose; Glycerol; Gly-Met; Phosphate; L-Methionine; Zn2+; ala-L-asp-L; Sucrose; Dulcose; Gly-Phe; D-Serine; L-Glutamate; GABA; L-Serine; D-Methionine; N-Acetyl-D-glucosamine; Butyro-betaine; Gly-Cys; Ursin; LACT; XAN; Gly-Gln; Riboflavin; Sorbitol; D-Alanine; Mg; D-Mannose; BET; Gly-Tyr; fe3; Na+; Mn2+; Co2+; ARSENOBETAINE; L-Methionine S-oxide; Cl-; Hg2+; Ala-Leu; gly-asp-L; D-Glucose; TRHL; HYXN; crotonobetaine; gly-pro-L; Gly-Leu; O2; gly-glu-L; Ala-Gln; Uracil; met-L-ala-L; gly-asn-L; K+; Ala-His; Thiamin; CELB; CO2; L-Valine; Heme; Spermidine; L-Isoleucine; Adenosine; NADP; Dephospho-CoA; Sulfate; CoA; L-Lysine; Menaquinone 7; Putrescine; Ca2+; meso-2,6-Diaminopimelate; L-Tryptophan; Guanosine; ocdca; Folate.

Boundary reactions, cytosol, both ways: Biomass.